One subsystem of AGORA2 Streptococcus sanguinis SK49, a genome-scale metabolic model of Streptococcus sanguinis SK49, version 2.01: 3 reactions and 4 genes.

1. L-ascorbate 6-phosphate lactonase, EC 3.1.1.-
   L-ascorbate-6-phosphate + H2O → 3-keto-L-gulonate-6-phosphate + H+  (cytosol)
   Genes: HMPREF9380_RS01415
   MetaNetX MNXR68413

2. galactarate dehydratase, EC 4.2.1.42
   D-Galactarate → 5-Dehydro-4-deoxy-D-glucarate + H2O  (cytosol)
   Genes: WP_002933399.1 or HMPREF9380_RS05590
   MetaNetX MNXR2498

3. L-Gulono-1,4-lactone lactonohydrolase
   L-gulono-1,4-lactone + H2O ⇌ L-gulonate + H+  (cytosol)
   Genes: WP_002931704.1

Genes: HMPREF9380_RS01415, WP_002933399.1, HMPREF9380_RS05590, WP_002931704.1

Subsystem: Ascorbate and aldarate metabolism